One subsystem of Gordonibacter_pamelaeae_7_10_1_bT_DSM_19378 (TobyL98/RP2_gutFBA), a genome-scale metabolic model of Gordonibacter pamelaeae: 5 reactions and 4 genes.

1. Ferrochelatase, cytosol
   Fe2+ + Protoporphyrin => 2 H+ + Protoheme  (cytosol)
   Genes: 657308.3.peg.30

2. glutamate-1-semialdehyde aminotransferase, EC 5.4.3.8
   L-Glutamate 1-semialdehyde <=> 5-Amino-4-oxopentanoate  (cytosol)
   Genes: 657308.3.peg.1233

3. porphobilinogen synthase, EC 4.2.1.24
   2 5-Amino-4-oxopentanoate => H+ + 2 H2O + Porphobilinogen  (cytosol)
   Genes: 657308.3.peg.1232

4. hydroxymethylbilane synthase, EC 2.5.1.61, 4.3.1.8
   H2O + 4 Porphobilinogen => 4 Ammonium + Hydroxymethylbilane  (cytosol)

5. uroporphyrinogen-III synthase, EC 4.2.1.75
   Hydroxymethylbilane => H2O + Uroporphyrinogen III  (cytosol)
   Genes: 657308.3.peg.1231

Subsystem: Heme synthesis